One subsystem of Generated by homology with MetaCyc database (JunGeng/Microbiota-D3), a genome-scale metabolic model of Parabacteroides distasonis ATCC 8503: 3 reactions and 3 genes.

reaction | equation | compartment | EC | gene rule | PMID
glycine decarboxylase;glycine dehydrogenase | glycine + PROTEIN-LIPOYLLYSINE + H+ <-> AMINOMETHYLDIHYDROLIPOYL-GCVH + CO2 | system | 1.4.4.2 | WP_011966022.1 | -
aminomethyltransferase | AMINOMETHYLDIHYDROLIPOYL-GCVH + H4PteGlun <-> ammonium + DIHYDROLIPOYL-GCVH + (-)CH2H4folate | system | 2.1.2.10 | WP_011965962.1 | -
dihydrolipoyl dehydrogenase;lipoamide dehydrogenase;H-Gcv-protein-(dihydrolipoyl)lysine:NAD+ oxidoreductase;dihydrolipoamide dehydrogenase | DIHYDROLIPOYL-GCVH + NAD+ <-> NADH + PROTEIN-LIPOYLLYSINE + H+ | system | 1.8.1.4 | lpdA [WP_005860301.1] | 13767908, 13471525, 16746974, 10966480

Genes: WP_011966022.1, lpdA, WP_011965962.1

Subsystem: glycine cleavage